A KEGG organism pathway
Organism: Listeria monocytogenes Lm60 (serotype 1/2a) (Prokaryotes > Bacteria > Bacilli > Listeria)
The steps and any description are KEGG's general ones. This genome's genes are matched to them by orthology.

## Reactions
- trans-3-Chloro-2-propene-1-ol => trans-3-Chloroallyl aldehyde. trans-3-Chloro-2-propene-1-ol + NAD+ <=> trans-3-Chloroallyl aldehyde + NADH + H+ (R05233, EC 1.1.1.1). Catalysed by acetaldehyde dehydrogenase / alcohol dehydrogenase: IJ09_01810.
- cis-3-Chloro-2-propene-1-ol => cis-3-Chloroallyl aldehyde. cis-3-Chloro-2-propene-1-ol + NAD+ <=> cis-3-Chloroallyl aldehyde + NADH + H+ (R05234, EC 1.1.1.1). Catalysed by acetaldehyde dehydrogenase / alcohol dehydrogenase: IJ09_01810.

The pathway described above: Chloroalkane and chloroalkene degradation - Listeria monocytogenes Lm60 (serotype 1/2a)
KEGG pathway lmom00625
Class: Metabolism > Xenobiotics biodegradation and metabolism
